"Cysteine and methionine metabolism" in an organism or community that the file does not name
Subsystem of iPfu, Genome-scale metabolic model of Pyrococcus furiosus Strain DSM 3638 (zhanglab/GEM-iPfu), a genome-scale metabolic model of an organism or community that the file does not name. It holds 15 reactions and 16 genes.

reaction | equation | compartment | EC | gene rule | PMID
Cystathionine gamma-lyase (gamma-cystathionase) | L-Cysteine (Cys-L) + O-Phospho-L-homoserine <-> Phosphate + L-Cystathionine | cytosol | 2.5.1.48 | PF1266 | 16046084
L-cystathionine L-homocysteine-lyase (deaminating; pyruvate-forming) | H2O + L-Cystathionine <-> Ammonia + Pyruvate (Pyr) + L-Homocysteine | cytosol | 4.4.1.13 | - | 16046084
S-Adenosyl-L-homocysteine hydrolase | H2O + S-Adenosyl-L-homocysteine <-> L-Homocysteine + Adenosine | cytosol | 3.3.1.1 | PF0343 | -
L-Cysteine:NADP+ oxidoreductase (Pdo and TrxR) | NADP + 2 L-Cysteine (Cys-L) -> NADPH + Proton (H+) + L-Cystine | cytosol | 1.8.1.6 | PF1422 and PF0094 | 26727899
L-Cysteine:NAD+ oxidoreductase (TrxR and Pdo) | NAD + 2 L-Cysteine (Cys-L) -> NADH + Proton (H+) + L-Cystine | cytosol | 1.8.1.6 | PF1422 and PF0094 | 26727899
Protein-dithiol:NAD+ oxidoreductase (Pdo) | NAD + Protein dithiol (Pdo-ox) -> NADH + Proton (H+) + Protein disulfide (Pdo-red) | cytosol | 1.8.1.8 | PF0094 | 26727899
Protein-dithiol:NADP+ oxidoreductase (Pdo) | NADP + Protein dithiol (Pdo-ox) -> NADPH + Proton (H+) + Protein disulfide (Pdo-red) | cytosol | 1.8.1.8 | PF0094 | 26727899
S-methyl-5-thioadenosine amidohydrolase | H2O + 5-Methylthioadenosine <-> Ammonia + 5'-S-Methyl-5'-thioinosine | cytosol | 3.5.4.31 | PF1538 | -
GDP-dependent 3-Methylthiopropionate:CoA synthetase (ACS2-G, ACS3-G, ACS4-G, ACS5-G) | Phosphate + GDP + 3-(Methylthio)propanoyl-CoA -> Coenzyme A (CoA) + GTP + 3-(Methylthio)propanoate | cytosol | 6.2.1.13 | PF1787 and (PF1838 or PF1085 or PF0233 or PF0532) | 24669200
ADP-dependent 3-Methylthiopropionate:CoA synthetase (ACS2-A, ACS3-A, ACS4-A, ACS5-A) | ADP + Phosphate + 3-(Methylthio)propanoyl-CoA -> ATP + Coenzyme A (CoA) + 3-(Methylthio)propanoate | cytosol | 6.2.1.13 | PF1837 and (PF1838 or PF1085 or PF0233 or PF0532) | 24669200
2-aminobutanoate:2-oxoglutarate aminotransferase (BcAT) | 2-Oxoglutarate (Akg) + (S)-2-Aminobutanoate <-> L-Glutamic acid (Glu-L) + 2-Oxobutanoate | cytosol | 2.6.1.- | PF0121 | 24687296
GDP-dependent Thioglycolate:CoA synthetase (ACS1-G, ACS5-G) | Phosphate + GDP + Thioglycolyl-CoA -> Coenzyme A (CoA) + GTP + Thioglycolate | cytosol | 6.2.1.13 | PF1787 and (PF1838 or PF1540) | 24669200
Methionine aminopeptidase | H2O + methionine dipeptide <-> L-Methionine (Met-L) + Proteinogenic amino acid | cytosol | 3.4.19.5 | PF0541 | -
ATP:L-methionine S-adenosyltransferase | H2O + ATP + L-Methionine (Met-L) -> Phosphate + Diphosphate + S-Adenosyl-L-methionine (SAM) | cytosol | 2.5.1.6 | PF1866 | -
S-adenosyl-L-methionine:DNA (cytosine-5-)-methyltransferase | S-Adenosyl-L-methionine (SAM) + DNA cytosine <-> S-Adenosyl-L-homocysteine + DNA 5-methylcytosine | cytosol | 2.1.1.37 | PF0049 | -